Psychrobacter_sp__S7_bc06__testmultiplegenomes_RAST_fbamodel_SEED_model (TheMEMOLab/SalmonMicrobialGenomeAtlas_SMGA): Glycine, serine and threonine metabolism
Organism: Psychrobacter sp.
26 reactions and 27 genes.
The model file names no subsystems; reactions are grouped by the subsystem or pathway that their identifiers have in BiGG, VMH, KEGG or MetaCyc, so a group may be only a fragment of its pathway.

reaction | equation | compartment | EC | gene rule | PMID
ATP:L-aspartate 4-phosphotransferase | ATP + L-Aspartate ⇌ ADP + 4-Phospho-L-aspartate | cytosol_0 | 2.7.2.4 | Psychrobacter_sp._S7_bc06__testmultiplegenomes.RAST.CDS.853 | -
L-Aspartate-4-semialdehyde:NADP+ oxidoreductase (phosphorylating) | NADPH + H+ + 4-Phospho-L-aspartate → NADP + Phosphate + L-Aspartate4-semialdehyde | cytosol_0 | 1.2.1.11 | Psychrobacter_sp._S7_bc06__testmultiplegenomes.RAST.CDS.783 | -
L-Homoserine:NAD+ oxidoreductase | NAD + L-Homoserine ⇌ NADH + H+ + L-Aspartate4-semialdehyde | cytosol_0 | 1.1.1.3 | Psychrobacter_sp._S7_bc06__testmultiplegenomes.RAST.CDS.302 | -
L-Homoserine:NADP+ oxidoreductase | NADP + L-Homoserine ⇌ NADPH + H+ + L-Aspartate4-semialdehyde | cytosol_0 | 1.1.1.3 | Psychrobacter_sp._S7_bc06__testmultiplegenomes.RAST.CDS.302 | -
ATP:(R)-glycerate 3-phosphotransferase | ATP + Glycerate → ADP + H+ + 3-Phosphoglycerate | cytosol_0 | 2.7.1.31 | Psychrobacter_sp._S7_bc06__testmultiplegenomes.RAST.CDS.966 | -
3-Phospho-D-glycerate:NAD+ 2-oxidoreductase | NAD + 3-Phosphoglycerate ⇌ NADH + H+ + 3-Phosphonooxypyruvate | cytosol_0 | 1.1.1.95 | Psychrobacter_sp._S7_bc06__testmultiplegenomes.RAST.CDS.456 | -
3-Phosphoserine:2-oxoglutarate aminotransferase | 2-Oxoglutarate + phosphoserine ⇌ L-Glutamate + 3-Phosphonooxypyruvate | cytosol_0 | 2.6.1.52 | Psychrobacter_sp._S7_bc06__testmultiplegenomes.RAST.CDS.1370 | -
Aminoacetone:oxygen oxidoreductase(deaminating)(flavin-containing) | H2O + O2 + Aminoacetone → NH3 + H2O2 + 2-Oxopropanal | cytosol_0 | 1.4.3.21, 1.4.3.4 | Psychrobacter_sp._S7_bc06__testmultiplegenomes.RAST.CDS.1766 | -
D-Glycerate:NADP+ 2-oxidoreductase | NADP + Glycerate ⇌ NADPH + H+ + Hydroxypyruvate | cytosol_0 | 1.1.1.79, 1.1.1.81 | Psychrobacter_sp._S7_bc06__testmultiplegenomes.RAST.CDS.2467 | -
D Glycerate NAD plus 2 oxidoreductase | NAD + Glycerate ⇌ NADH + H+ + Hydroxypyruvate | cytosol_0 | 1.1.1.26, 1.1.1.29, 1.1.1.81 | Psychrobacter_sp._S7_bc06__testmultiplegenomes.RAST.CDS.2467 | -
ATP:L-homoserine O-phosphotransferase | ATP + L-Homoserine → ADP + H+ + O-Phospho-L-homoserine | cytosol_0 | 2.7.1.39 | Psychrobacter_sp._S7_bc06__testmultiplegenomes.RAST.CDS.2590 | -
O phospho L homoserine phosphate lyase adding waterL threonine forming | H2O + O-Phospho-L-homoserine → Phosphate + L-Threonine | cytosol_0 | 4.2.3.1, 4.2.99.2 | Psychrobacter_sp._S7_bc06__testmultiplegenomes.RAST.CDS.2684 | -
L threonine ammonia lyase 2 oxobutanoate forming | L-Threonine → NH3 + 2-Oxobutyrate | cytosol_0 | 4.3.1.19 | Psychrobacter_sp._S7_bc06__testmultiplegenomes.RAST.CDS.1413 | -
L-Threonine:NAD+ oxidoreductase | NAD + L-Threonine ⇌ NADH + H+ + L-2-Amino-acetoacetate | cytosol_0 | 1.1.1.103 | Psychrobacter_sp._S7_bc06__testmultiplegenomes.RAST.CDS.223 | -
O phospho L serine phosphohydrolase | H2O + phosphoserine → Phosphate + L-Serine | cytosol_0 | 3.1.3.3 | Psychrobacter_sp._S7_bc06__testmultiplegenomes.RAST.CDS.1629 or Psychrobacter_sp._S7_bc06__testmultiplegenomes.RAST.CDS.2304 | -
L-serine ammonia-lyase | L-Serine → NH3 + Pyruvate | cytosol_0 | 4.2.1.13, 4.3.1.17, 4.3.1.19 | (Psychrobacter_sp._S7_bc06__testmultiplegenomes.RAST.CDS.1184 and Psychrobacter_sp._S7_bc06__testmultiplegenomes.RAST.CDS.1184) or Psychrobacter_sp._S7_bc06__testmultiplegenomes.RAST.CDS.1413 | -
5,10-Methylenetetrahydrofolate:glycine hydroxymethyltransferase | H2O + Glycine + 5-10-Methylenetetrahydrofolate ⇌ L-Serine + Tetrahydrofolate | cytosol_0 | 2.1.2.1 | Psychrobacter_sp._S7_bc06__testmultiplegenomes.RAST.CDS.344 | -
L serine hydro lyase adding 1 C indol 3 ylglycerol 3 phosphate L tryptophan and glyceraldehyde 3 phosphate forming | L-Serine + Indoleglycerol phosphate → H2O + L-Tryptophan + Glyceraldehyde3-phosphate | cytosol_0 | 4.2.1.20 | Psychrobacter_sp._S7_bc06__testmultiplegenomes.RAST.CDS.534 and Psychrobacter_sp._S7_bc06__testmultiplegenomes.RAST.CDS.536 | -
S aminomethyldihydrolipoylprotein 6S tetrahydrofolate aminomethyltransferase ammonia forming | Tetrahydrofolate + S-Aminomethyldihydrolipoylprotein → NH3 + 5-10-Methylenetetrahydrofolate + Dihydrolipolprotein | cytosol_0 | 2.1.2.10 | Psychrobacter_sp._S7_bc06__testmultiplegenomes.RAST.CDS.1670 and Psychrobacter_sp._S7_bc06__testmultiplegenomes.RAST.CDS.1671 | -
dihydrolipoylprotein:NAD+ oxidoreductase | NAD + Dihydrolipolprotein ⇌ NADH + H+ + Lipoylprotein | cytosol_0 | 1.8.1.4 | Psychrobacter_sp._S7_bc06__testmultiplegenomes.RAST.CDS.1706 | -
glycine lipoylprotein oxidoreductase decarboxylating and acceptor aminomethylating | Glycine + H+ + Lipoylprotein → CO2 + S-Aminomethyldihydrolipoylprotein | cytosol_0 | 1.4.4.2 | Psychrobacter_sp._S7_bc06__testmultiplegenomes.RAST.CDS.1673 | -
choline dehydrogenase | NAD + Choline ⇌ NADH + H+ + Betaine aldehyde | cytosol_0 | 1.1.1.1 | Psychrobacter_sp._S7_bc06__testmultiplegenomes.RAST.CDS.1924 or (Psychrobacter_sp._S7_bc06__testmultiplegenomes.RAST.CDS.1364 or Psychrobacter_sp._S7_bc06__testmultiplegenomes.RAST.CDS.1934) | -
p-cumic alcohol:NAD+ oxidoreductase | H2O + NAD + Betaine aldehyde → NADH + 2 H+ + BET | cytosol_0 | 1.2.1.8 | Psychrobacter_sp._S7_bc06__testmultiplegenomes.RAST.CDS.1925 | -
p-Cumic alcohol:NADP+ oxidoreductase | H2O + NADP + Betaine aldehyde → NADPH + 2 H+ + BET | cytosol_0 | 1.2.1.8 | Psychrobacter_sp._S7_bc06__testmultiplegenomes.RAST.CDS.1925 | -
Acetyl CoA glycine C acetyltransferase | Acetyl-CoA + Glycine → CoA + L-2-Amino-acetoacetate | cytosol_0 | 2.3.1.29 | Psychrobacter_sp._S7_bc06__testmultiplegenomes.RAST.CDS.224 | -
Succinyl-CoA:glycine C-succinyl-transferase(decarboxylating) | Glycine + Succinyl-CoA + H+ → 5-Aminolevulinate + CoA + CO2 | cytosol_0 | 2.3.1.37 | unknown gene | -

Genes: Psychrobacter_sp._S7_bc06__testmultiplegenomes.RAST.CDS.1706, Psychrobacter_sp._S7_bc06__testmultiplegenomes.RAST.CDS.1925, Psychrobacter_sp._S7_bc06__testmultiplegenomes.RAST.CDS.1184, Psychrobacter_sp._S7_bc06__testmultiplegenomes.RAST.CDS.1413, Psychrobacter_sp._S7_bc06__testmultiplegenomes.RAST.CDS.853, Psychrobacter_sp._S7_bc06__testmultiplegenomes.RAST.CDS.966, Psychrobacter_sp._S7_bc06__testmultiplegenomes.RAST.CDS.344, Psychrobacter_sp._S7_bc06__testmultiplegenomes.RAST.CDS.1766, Psychrobacter_sp._S7_bc06__testmultiplegenomes.RAST.CDS.302, Psychrobacter_sp._S7_bc06__testmultiplegenomes.RAST.CDS.783, Psychrobacter_sp._S7_bc06__testmultiplegenomes.RAST.CDS.2467, Psychrobacter_sp._S7_bc06__testmultiplegenomes.RAST.CDS.2590, Psychrobacter_sp._S7_bc06__testmultiplegenomes.RAST.CDS.1629, Psychrobacter_sp._S7_bc06__testmultiplegenomes.RAST.CDS.2304, Psychrobacter_sp._S7_bc06__testmultiplegenomes.RAST.CDS.2684, Psychrobacter_sp._S7_bc06__testmultiplegenomes.RAST.CDS.1673, Psychrobacter_sp._S7_bc06__testmultiplegenomes.RAST.CDS.456, Psychrobacter_sp._S7_bc06__testmultiplegenomes.RAST.CDS.1670, Psychrobacter_sp._S7_bc06__testmultiplegenomes.RAST.CDS.1671, Psychrobacter_sp._S7_bc06__testmultiplegenomes.RAST.CDS.223, Psychrobacter_sp._S7_bc06__testmultiplegenomes.RAST.CDS.1924, Psychrobacter_sp._S7_bc06__testmultiplegenomes.RAST.CDS.1364, Psychrobacter_sp._S7_bc06__testmultiplegenomes.RAST.CDS.1934, Psychrobacter_sp._S7_bc06__testmultiplegenomes.RAST.CDS.534, Psychrobacter_sp._S7_bc06__testmultiplegenomes.RAST.CDS.536, Psychrobacter_sp._S7_bc06__testmultiplegenomes.RAST.CDS.224, Psychrobacter_sp._S7_bc06__testmultiplegenomes.RAST.CDS.1370